Histidine metabolism in an organism or community that the file does not name
Subsystem of Peptostreptococcaceae_MAG_01__testmultiplegenomes_RAST_fbamodel_SEED_model (TheMEMOLab/SalmonMicrobialGenomeAtlas_SMGA), a genome-scale metabolic model of an organism or community that the file does not name. It holds 7 reactions and 7 genes.
The model file names no subsystems; reactions are grouped by the subsystem or pathway that their identifiers have in BiGG, VMH, KEGG or MetaCyc, so a group may be only a fragment of its pathway.

1. 5-Amino-2-oxopentanoate:2-oxoglutarate aminotransferase (rxn02320_c0), EC 2.6.1.9
   2-Oxoglutarate + L-histidinol-phosphate <-> L-Glutamate + imidazole acetol-phosphate  (cytosol_0)
   Genes: Peptostreptococcaceae_MAG_01__testmultiplegenomes.RAST.CDS.1997

2. L-Histidinol:NAD+ oxidoreductase (rxn02159_c0), EC 1.1.1.23
   NAD + L-Histidinol <-> NADH + H+ + L-Histidinal  (cytosol_0)
   Genes: Peptostreptococcaceae_MAG_01__testmultiplegenomes.RAST.CDS.1996

3. L-Histidinal:NAD+ oxidoreductase (rxn00863_c0), EC 1.1.1.23
   H2O + NAD + L-Histidinal -> NADH + 2 H+ + L-Histidine  (cytosol_0)
   Genes: Peptostreptococcaceae_MAG_01__testmultiplegenomes.RAST.CDS.1996

4. N 5 Phospho D ribosylformimino 5 amino 1 5 phospho D ribosyl 4 imidazolecarboxamide ketol isomerase (rxn03175_c0), EC 5.3.1.16
   H+ + phosphoribosylformiminoaicar-phosphate <-> phosphoribulosylformimino-AICAR-phosphate  (cytosol_0)
   Genes: Peptostreptococcaceae_MAG_01__testmultiplegenomes.RAST.CDS.2000

5. Imidazole-glycerol-3-phosphate synthase (rxn03135_c0), EC 2.4.2.-, 4.1.3.-, 4.3.2.10
   L-Glutamine + phosphoribulosylformimino-AICAR-phosphate -> L-Glutamate + 2 H+ + D-erythro-imidazol-glycerol-phosphate + AICAR  (cytosol_0)
   Genes: Peptostreptococcaceae_MAG_01__testmultiplegenomes.RAST.CDS.1999 or Peptostreptococcaceae_MAG_01__testmultiplegenomes.RAST.CDS.2001

6. D-erythro-1-(Imidazol-4-yl)glycerol 3-phosphate hydro-lyase (rxn02473_c0), EC 4.2.1.19
   D-erythro-imidazol-glycerol-phosphate -> H2O + imidazole acetol-phosphate  (cytosol_0)
   Genes: Peptostreptococcaceae_MAG_01__testmultiplegenomes.RAST.CDS.1998

7. Imidazole acetaldehyde:NAD+ oxidoreductase (rxn02853_c0), EC 1.2.1.3
   H2O + NAD + Imidazole acetaldehyde -> NADH + 2 H+ + 4-Imidazoleacetate  (cytosol_0)
   Genes: Peptostreptococcaceae_MAG_01__testmultiplegenomes.RAST.CDS.2237